iFF708 (Sophlechim/Modelagem-in-silico-de-plataformas-microbianas-em-escala-gen-mica): Nitrogen metabolism
Organism: Saccharomyces cerevisiae S288C
3 reactions and 2 genes.

reaction | equation | compartment | EC | gene rule | PMID
NIT2_1: Probable hydrolase NIT2 | indole-3-acetonitrile_C10H8N2 -> NH3_H3N + indoleacetate_C10H9NO2 | cytosol | 3.5.-.- | NIT2 [YJL126W] | -
DUR12_2: Allophanate hydrolase | urea-1-carboxylate_C2H4N2O3 -> 2 NH3_H3N + 2 CO2_CO2 | cytosol | 3.5.1.54 | DUR12 [YBR208C] | -
DUR12_1: Urea carboxylase | urea_CH4N2O + ATP_C10H16N5O13P3 + CO2_CO2 <-> urea-1-carboxylate_C2H4N2O3 + phosphate_H3O4P + ADP_C10H15N5O10P2 | cytosol | 6.3.4.6 | DUR12 [YBR208C] | -

Genes: DUR12, NIT2